D-Alanine metabolism in Staphylococcus epidermidis
Subsystem of 1282.4634 (emmamglass/PATHGENN), a genome-scale metabolic model of Staphylococcus epidermidis. It holds 4 reactions and 7 genes.
The model file names no subsystems; reactions are grouped by the subsystem or pathway that their identifiers have in BiGG, VMH, KEGG or MetaCyc, so a group may be only a fragment of its pathway.
Gene identifiers with a prefix, such as btc:CT43_CH2023, appear to be sequence matches in KEGG and can belong to other species.

1. ALAR (rxn38030_c), EC 5.1.1.1
   L-Alanine <=> D-Alanine  (cytosol)
   Genes: btc:CT43_CH2023 or sep:SE1079 or ser:SERP1683

2. ALAALAr (rxn38070_c), EC 6.3.2.4
   2 D-Alanine + ATP => ADP + Phosphate + H+ + Ala-Ala  (cytosol)
   Genes: ser:SERP1690

3. D-Alanine:poly(ribitol phosphate) ligase (AMP-forming) (rxn06227_c), EC 6.1.1.13
   (Ribitol phosphate)n + ATP + D-Alanine <=> O-D-Alanyl-poly(ribitol phosphate) + PPi + AMP + H+  (cytosol)
   Genes: ser:SERP0520 or sep:SE0624

4. D-Alanine Aminotransferase (rxn27774_c), EC 2.6.1.21
   2-Oxoglutarate + D-Alanine <=> Pyruvate + D-Glutamate  (cytosol)
   Genes: seps:DP17_374

Genes: ser:SERP1690, ser:SERP0520, sep:SE0624, btc:CT43_CH2023, sep:SE1079, ser:SERP1683, seps:DP17_374